Phenylalanine, tyrosine and tryptophan biosynthesis in Staphylococcus aureus (strain bovine RF122 / ET3-1)
Subsystem of Path2Models BMID000000140216, a genome-scale metabolic model of Staphylococcus aureus (strain bovine RF122 / ET3-1). It holds 29 reactions and 36 genes.
The model assigns no subsystems; reactions are grouped by the KEGG pathway of their KEGG reaction, so a group may be only a fragment of its pathway. Arrows are two-way because the pipeline did not curate directions.

1. L-serine hydro-lyase [adding 1-C-(indol-3-yl)glycerol 3-phosphate; L-tryptophan and glyceraldehyde-3-phosphate-forming] (MNXR5139_i), EC 4.2.1.20
   H2O + D-glyceraldehyde 3-phosphate + L-tryptophan zwitterion <=> L-serine + (1S,2R)-1-C-(indol-3-yl)glycerol 3-phosphate(2-)  (intracellular)
   Genes: SAB1227 or SAB1228 or MetaCyc_GJVS_1249_MONOMER or MetaCyc_GJVS_1250_MONOMER
   KEGG R02722

2. (1S,2R)-1-C-(indol-3-yl)glycerol 3-phosphate D-glyceraldehyde-3-phosphate-lyase (MNXR5141_i), EC 4.1.2.8, 4.2.1.20
   indole + D-glyceraldehyde 3-phosphate <=> (1S,2R)-1-C-(indol-3-yl)glycerol 3-phosphate(2-)  (intracellular)
   Genes: SAB1228 or MetaCyc_GJVS_1249_MONOMER or MetaCyc_GJVS_1250_MONOMER
   KEGG R02340

3. 1-(2-Carboxyphenylamino)-1-deoxy-D-ribulose-5-phosphate carboxy-lyase(cyclizing) (MNXR3091_i), EC 4.1.1.48
   H(+) + 1-(2-carboxylatophenylamino)-1-deoxy-D-ribulose 5-phosphate(3-) <=> CO(2) + H2O + (1S,2R)-1-C-(indol-3-yl)glycerol 3-phosphate(2-)  (intracellular)
   Genes: SAB1225 or MetaCyc_GJVS_1247_MONOMER
   KEGG R03508

4. prephenate hydro-lyase (decarboxylating; phenylpyruvate-forming) (MNXR4404_i), EC 1.3.1.12, 4.2.1.51, 4.2.1.91
   H(+) + prephenate <=> CO(2) + H2O + keto-phenylpyruvate  (intracellular)
   Genes: SAB1852
   KEGG R01373

5. L-arogenate hydro-lyase (decarboxylating; L-phenylalanine-forming) (MNXR8552_i), EC 4.2.1.51, 4.2.1.91
   H(+) + L-arogenate(1-) <=> CO(2) + H2O + L-phenylalanine  (intracellular)
   Genes: SAB1852
   KEGG R00691

6. Prephenate:NAD+ oxidoreductase(decarboxylating) (MNXR4402_i), EC 1.3.1.12, 1.3.1.43, 1.3.1.52
   prephenate + NAD(+) <=> NADH(2-) + CO(2) + 3-(4-hydroxyphenyl)pyruvate  (intracellular)
   Genes: SAB1220c or MetaCyc_GJVS_1242_MONOMER
   KEGG R01728

7. L-tyrosine:2-oxoglutarate aminotransferase (MNXR32524_i), EC 2.6.1.1, 2.6.1.5, 2.6.1.57, 2.6.1.9
   2-oxoglutarate + L-tyrosine zwitterion <=> 3-(4-hydroxyphenyl)pyruvate + L-glutamate  (intracellular)
   Genes: SAB0673
   KEGG R00734

8. Prephenate:NADP+ oxidoreductase(decarboxylating) (MNXR4403_i), EC 1.3.1.13, 1.3.1.43
   CO(2) + 3-(4-hydroxyphenyl)pyruvate + NADPH <=> NADP(+) + prephenate  (intracellular)
   Genes: SAB1220c
   KEGG R01730

9. Shikimate:NADP+ 3-oxidoreductase (MNXR55917_i), EC 1.1.1.25, 1.1.1.282
   H(+) + NADPH + 3-Dehydroshikimate <=> NADP(+) + shikimate  (intracellular)
   Genes: SAB1468c or MetaCyc_GJVS_1490_MONOMER
   KEGG R02413

10. ATP:shikimate 3-phosphotransferase (MNXR4842_i), EC 2.7.1.71
   H(+) + 3-phosphoshikimate + ADP <=> ATP + shikimate  (intracellular)
   Genes: SAB1410c or MetaCyc_GJVS_1432_MONOMER
   KEGG R02412

11. Shikimate:pyrroloquinoline-quinone 3-oxidoreductase (MNXR59365_i), EC 1.1.5.8, 1.1.99.25
   3-Dehydroshikimate + pyrroloquinoline quinol(3-) <=> pyrroloquinoline quinone + shikimate  (intracellular)
   Genes: SAB1468c
   KEGG R02415

12. shikimate:NAD+ 3-oxidoreductase (MNXR56274_i), EC 1.1.1.-, 1.1.1.25, 1.1.1.282
   H(+) + NADH(2-) + 3-Dehydroshikimate <=> shikimate + NAD(+)  (intracellular)
   Genes: SAB1468c
   KEGG R06847

13. L-phenylalanine:NAD+ oxidoreductase (deaminating) (MNXR7121_i), EC 1.4.1.20, 1.4.1.9
   H2O + NAD(+) + L-phenylalanine <=> H(+) + NADH(2-) + NH4(+) + keto-phenylpyruvate  (intracellular)
   Genes: SAB0673
   KEGG R00688

14. chorismate pyruvate-lyase (amino-accepting; anthranilate-forming) (MNXR729_i), EC 4.1.3.27
   H(+) + anthranilate + H2O + pyruvate <=> NH4(+) + chorismate(2-)  (intracellular)
   Genes: SAB1222 or SAB1223
   KEGG R00985

15. 5-O-(1-Carboxyvinyl)-3-phosphoshikimate phosphate-lyase (chorismate-forming) (MNXR1160_i), EC 4.2.3.5
   chorismate(2-) + phosphate <=> 5-O-(1-carboxylatovinyl)-3-phosphonatoshikimate  (intracellular)
   Genes: SAB1330c or MetaCyc_GJVS_1352_MONOMER
   KEGG R01714

16. Phosphoenolpyruvate:3-phosphoshikimate 5-O-(1-carboxyvinyl)-transferase (MNXR4464_i), EC 2.5.1.19
   3-phosphoshikimate + phosphoenolpyruvate <=> 5-O-(1-carboxylatovinyl)-3-phosphonatoshikimate + phosphate  (intracellular)
   Genes: SAB1328c or MetaCyc_GJVS_1350_MONOMER
   KEGG R03460

17. Chorismate pyruvate-lyase (amino-accepting) (MNXR32743_i), EC 4.1.3.27
   H(+) + anthranilate + pyruvate + L-glutamate <=> chorismate(2-) + L-glutamine zwitterion  (intracellular)
   Genes: SAB1222 or SAB1223 or MetaCyc_GJVS_1244_MONOMER or MetaCyc_GJVS_681_MONOMER or MetaCyc_GJVS_682_MONOMER or MetaCyc_GJVS_683_MONOMER
   KEGG R00986

18. Chorismate pyruvatemutase (MNXR1159_i), EC 5.4.99.5
   chorismate(2-) <=> prephenate  (intracellular)
   Genes: SAB1512c or SAB1597c or MetaCyc_GJVS_1619_MONOMER
   KEGG R01715

19. L-Phenylalanine:oxygen oxidoreductase (deaminating) (MNXR10200_i), EC 1.4.3.2
   H2O + dioxygen + L-phenylalanine <=> NH4(+) + keto-phenylpyruvate + hydrogen peroxide  (intracellular)
   Genes: SAB0673
   KEGG R00689

20. L-Tyrosine:oxygen oxidoreductase (deaminating) (MNXR14134_i), EC 1.4.3.2
   H(+) + H2O + dioxygen + L-tyrosine zwitterion <=> H(+) + NH4(+) + 3-(4-hydroxyphenyl)pyruvate + hydrogen peroxide  (intracellular)
   Genes: SAB0673
   KEGG R00729

21. L-tyrosine:pyruvate aminotransferase (MNXR18726_i), EC 2.6.1.58
   pyruvate + L-tyrosine zwitterion <=> 3-(4-hydroxyphenyl)pyruvate + L-alanine zwitterion  (intracellular)
   Genes: SAB0673
   KEGG R09254

22. L-phenylalanine:pyruvate aminotransferase (MNXR8072_i), EC 2.6.1.58
   pyruvate + L-phenylalanine <=> keto-phenylpyruvate + L-alanine zwitterion  (intracellular)
   Genes: SAB0673
   KEGG R00692

23. L-Phenylalanine:2-oxoglutarate aminotransferase (MNXR32168_i), EC 2.6.1.1, 2.6.1.24, 2.6.1.42, 2.6.1.5, 2.6.1.57, 2.6.1.58, 2.6.1.60, 2.6.1.7, 2.6.1.9
   2-oxoglutarate + L-phenylalanine <=> keto-phenylpyruvate + L-glutamate  (intracellular)
   Genes: SAB0673
   KEGG R00694

24. L-serine hydro-lyase (adding indole; L-tryptophan-forming) (MNXR5140_i), EC 4.2.1.122, 4.2.1.20
   H2O + L-tryptophan zwitterion <=> indole + L-serine  (intracellular)
   Genes: SAB1227 or SAB1228 or MetaCyc_GJVS_1249_MONOMER or MetaCyc_GJVS_1250_MONOMER
   KEGG R00674

25. Phosphoenolpyruvate:D-erythrose-4-phosphate C-(1-carboxyvinyl)transferase (phosphate hydrolysing, 2-carboxy-2-oxoethyl-forming) (MNXR1486_i), EC 2.5.1.54, 4.1.2.15
   H2O + D-erythrose 4-phosphate(2-) + phosphoenolpyruvate <=> 7-phospho-2-dehydro-3-deoxy-D-arabino-heptonate + phosphate  (intracellular)
   Genes: SAB1597c or MetaCyc_GJVS_1619_MONOMER
   KEGG R01826

26. 2-Dehydro-3-deoxy-D-arabino-heptonate 7-phosphate phosphate-lyase (cyclyzing) (MNXR1594_i), EC 4.2.3.4, 4.6.1.3
   (-)-3-dehydroquinate + phosphate <=> 7-phospho-2-dehydro-3-deoxy-D-arabino-heptonate  (intracellular)
   Genes: SAB1329c or MetaCyc_GJVS_1351_MONOMER
   KEGG R03083

27. N-(5-Phospho-D-ribosyl)anthranilate:pyrophosphate phosphoribosyl-transferase (MNXR55047_i), EC 2.4.2.18
   anthranilate + 5-phosphoribosyl diphosphate <=> diphosphate(3-) + N-(5-phosphonato-beta-D-ribosyl)anthranilate  (intracellular)
   Genes: SAB1224 or MetaCyc_GJVS_1245_MONOMER or MetaCyc_GJVS_1246_MONOMER
   KEGG R01073

28. N-(5-Phospho-beta-D-ribosyl)anthranilate ketol-isomerase (MNXR4422_i), EC 5.3.1.24
   N-(5-phosphonato-beta-D-ribosyl)anthranilate <=> 1-(2-carboxylatophenylamino)-1-deoxy-D-ribulose 5-phosphate(3-)  (intracellular)
   Genes: SAB1226 or MetaCyc_GJVS_1248_MONOMER
   KEGG R03509

29. 3-Dehydroquinate hydro-lyase (MNXR55233_i), EC 4.2.1.10
   H2O + 3-Dehydroshikimate <=> (-)-3-dehydroquinate  (intracellular)
   Genes: SAB0760 or MetaCyc_GJVS_780_MONOMER
   KEGG R03084